Pathway: Protein export - Neisseria meningitidis Z2491 (serogroup A)
KEGG pathway nma03060
Organism: Neisseria meningitidis Z2491 (serogroup A) (Prokaryotes > Bacteria > Betaproteobacteria > Neisseria)
Genes are placed on KEGG's reference pathway by orthology. The organism may not use every step.
Class: Genetic Information Processing > Folding, sorting and degradation

## Genes
- NMA0109: preprotein translocase SECY subunit [K03076]
- NMA0148: putative preprotein translocase SECE subunit [K03073]
- NMA0569: putative protein-export integral membrane protein [K03075]
- NMA0812: putative protein-export membrane protein [K03072]
- NMA0813: putative protein-export membrane protein [K03074]
- NMA0811: hypothetical protein NMA0811 [K03210]
- NMA0548: putative integral membrane protein [K03217]
- NMA1735: preprotein translocase SecA subunit [K03070; EC 7.4.2.8]
- NMA0674: putative protein-export protein [K03071]
- NMA2190: signal recognition particle protein [K03106; EC 3.6.5.4]
- NMA0291: probable signal recognition particle protein [K03110]
- NMA0804: putative sec-independent protein translocase component [K03117]
- NMA0803: putative sec-independent protein translocase component [K03118]
- NMA0976: putative signal peptidase I [K03100; EC 3.4.21.89]
- NMA0623: putative lipoprotein signal peptidase [K03101; EC 3.4.23.36]
